Phenylalanine metabolism in an organism or community that the file does not name
Subsystem of Generated from BioCyc Pathway/Genome Database (streppneumo/isp), a genome-scale metabolic model of an organism or community that the file does not name. It holds 3 reactions.
The model file names no subsystems; reactions are grouped by the subsystem or pathway that their identifiers have in BiGG, VMH, KEGG or MetaCyc, so a group may be only a fragment of its pathway.

- 2-oxo-3-phenylpropanoate: C9H7O3 => enol-phenylpyruvate: C9H7O3 in the CCO-CYTOSOL. Phenylpyruvate keto-enol-isomerase, no gene assigned.
- 2,3-dehydroadipyl-CoA: C27H37N7O19P3S + H2O: H2O => 3-hydroxyadipyl-CoA: C27H39N7O20P3S in the CCO-CYTOSOL. (3S)-3-hydroxyacyl-CoA hydro-lyase, no gene assigned.
- 2-oxo-3-phenylpropanoate: C9H7O3 + L-glutamate: C5H8NO4 => L-phenylalanine: C9H11NO2 + 2-oxoglutarate: C5H4O5 in the CCO-CYTOSOL. L-Phenylalanine:2-oxoglutarate aminotransferase, no gene assigned.